Complex alcohol metabolism in Saccharomyces cerevisiae S288C
Subsystem of The Consensus Genome-Scale Metabolic Model of Yeast (hongzhonglu/digital_cell_course), a genome-scale metabolic model of Saccharomyces cerevisiae S288C. It holds 11 reactions and 12 genes.

reaction | equation | compartment | EC | gene rule | PMID
3-methyl-2-oxobutanoate decarboxylase | 3-methyl-2-oxobutanoate + H+ → carbon dioxide + isobutyraldehyde | cytoplasm | 4.1.1.-, 4.1.1.1, 4.1.1.43, 4.1.1.74 | PDC6 or PDC1 or PDC5 | 12902239
aldehyde dehydrogenase (isobutyl alcohol, NAD) | H+ + isobutyraldehyde + NADH → isobutanol + NAD | cytoplasm | 1.1.1.-, 1.1.1.1, 1.1.1.284 | ADH5 or SFA1 or ADH1 | 12702265
aldehyde dehydrogenase (isobutyl alcohol, NADP) | H+ + isobutyraldehyde + NADPH → isobutanol + NADP(+) | cytoplasm | 1.1.1.2 | ADH7 or ADH6 | 11742541, 12423374
3-methyl-2-oxopentanoate decarboxylase | (S)-3-methyl-2-oxopentanoate + H+ → 2-methylbutanal + carbon dioxide | cytoplasm | 4.1.1.-, 4.1.1.1, 4.1.1.43, 4.1.1.74 | THI3 or PDC6 or PDC1 or PDC5 | 12902239
aldehyde dehydrogenase (2-methylbutanol, NAD) | 2-methylbutanal + H+ + NADH → 2-methylbutanol + NAD | cytoplasm | 1.1.1.-, 1.1.1.1, 1.1.1.284 | ADH5 or SFA1 or ADH1 | 12702265
aldehyde dehydrogenase (2-methylbutanol, NADP) | 2-methylbutanal + H+ + NADPH → 2-methylbutanol + NADP(+) | cytoplasm | 1.1.1.-, 1.1.1.2 | ADH7 or YPR1 or ADH6 | 12210903, 12423374
aldehyde dehydrogenase (2-methylbutanol, NAD) | 2-methylbutanal + H+ + NADH → 2-methylbutanol + NAD | mitochondrion | 1.1.1.1 | ADH4 or ADH3 | 12499363
aldehyde dehydrogenase (isoamyl alcohol, NAD) | 3-methylbutanal + H+ + NADH → isoamylol + NAD | cytoplasm | 1.1.1.-, 1.1.1.1, 1.1.1.284 | ADH5 or SFA1 or ADH1 | 12702265
aldehyde dehydrogenase (isoamyl alcohol, NAD) | 3-methylbutanal + H+ + NADH → isoamylol + NAD | mitochondrion | 1.1.1.1 | ADH4 or ADH3 | 12499363
aldehyde dehydrogenase (isoamyl alcohol, NADP) | 3-methylbutanal + H+ + NADPH → isoamylol + NADP(+) | cytoplasm | 1.1.1.2 | ADH7 or ADH6 | 11742541, 12423374
aldehyde dehydrogenase (isobutyl alcohol, NAD) | H+ + isobutyraldehyde + NADH → isobutanol + NAD | mitochondrion | 1.1.1.1 | ADH4 or ADH3 | 12499363